1284663.3 (emmamglass/PATHGENN): Reactions with no subsystem
Organism: Lactiplantibacillus plantarum ZJ316
101 reactions and 160 genes.
Identifiers like micg:GJV80_20440 are KEGG genes, often of other species, which seem to stand in for this genome's matching genes.

1. N-Acetylmuramoyl-Ala amidohydrolase, EC 3.5.1.28
   N-Acetylmuramoyl-Ala + H2O <-> N-Acetyl-D-muramoate + L-Alanine  (cytosol)
   Genes: micg:GJV80_20440 or thl:TEH_17920 or lpt:zj316_1963 or bss:BSUW23_09500 or ssah:HSISS4_00855 or scap:AYP1020_2122 or ssr:SALIVB_1124 or lho:LOOC260_110020 or bcq:BCQ_2919 or non:NOS3756_29020 or roc:HF520_02550 or bths:CNY62_01425 or stc:str2006 or meto:CIT02_01350 or bcoh:BC6307_11290

2. Protein biosynthesis
   0.5 L-Alanine + 0.25 L-Arginine + 0.5 L-Asparagine + 0.5 L-Aspartate + 0.05 L-Cysteine + 0.25 L-Glutamine + 0.5 L-Glutamate + 0.5 Glycine + 0.05 L-Histidine + 0.5 L-Isoleucine + 0.5 L-Leucine + 0.5 L-Lysine + 0.25 L-Methionine + 0.5 L-Phenylalanine + 0.25 L-Proline + 0.5 L-Serine + 0.5 L-Threonine + 0.05 L-Tryptophan + 0.25 L-Tyrosine + 0.5 L-Valine + H2O + 20 ATP -> Protein biosynthesis + 20 ADP + 20 Phosphate  (cytosol)

3. Biomass Reaction
   0.4 Protein biosynthesis + 0.15 RNA transcription + 0.05 DNA replication + 0.05 Lipid + 0.2 Cell Wall polymer + 0.2 Cofactor Pool + 20 H2O + 20 ATP -> Biomass + 20 ADP + 20 Phosphate  (cytosol)

4. Os03g0599800 protein, EC 5.4.99.30
   UDP-L-arabinofuranose <-> UDP-L-arabinose  (cytosol)
   Genes: lpt:zj316_1249 or lpt:zj316_1204

5. dTDPglucose 4-epimerase, EC 5.1.3.2
   dTDPglucose <-> dTDP-galactose  (cytosol)
   Genes: pot:E2E27_15480 or llc:LACR_0242 or lpl:lp_2105 or lpt:zj316_0777 or lpt:zj316_1222 or lpt:zj316_0110 or fri:FraEuI1c_6905

6. 3'(2'),5'-BISPHOSPHATE-NUCLEOTIDASE-RXN, EC 3.1.3.7
   Adenosine 3-5-bisphosphate + H2O -> Phosphate + AMP  (cytosol)
   Genes: kst:KSMBR1_2007 or oho:Oweho_1258 or dal:Dalk_2742 or lpj:JDM1_1911 or lpt:zj316_1432 or lpj:JDM1_1158 or pdh:B9T62_09705

7. ATP:adenylylsulfate 3'-phosphotransferase, EC 2.7.1.25
   Adenylylselenate + ATP <-> 3'-Phosphoadenylylselenate + ADP + H+  (cytosol)
   Genes: bsym:CIT39_26695 or bvl:BF3285c1_0489 or cad:Curi_c25190 or gur:Gura_3828 or aoy:EOV40_005375 or man:A11S_1977 or aar:Acear_1950 or lpt:zj316_1430 or brk:CWS35_01960

8. NADH:(quinone-acceptor) oxidoreductase, EC 1.6.5.2
   Vitamin K + NADH + H+ <-> Reduced Vitamin K + NAD  (cytosol)
   Genes: brz:CFK38_03820 or pcm:AY601_1869 or nko:Niako_0500 or lgl:AO203_08005 or lzy:LZ3411_0352 or lpt:zj316_3061 or das:Daes_0512

9. (S)-2-Acetolactate pyruvate-lyase (carboxylating), EC 2.2.1.6
   2-Hydroxyethyl-ThPP + Pyruvate <-> (2S)-2-hydroxy-2-methyl-3-oxobutanoate + TPP  (cytosol)
   Genes: lpl:lp_1005

10. (S)-2-Aceto-2-hydroxybutanoate pyruvate-lyase (carboxylating), EC 2.2.1.6
   2-Oxobutyrate + 2-Hydroxyethyl-ThPP <-> 2-Aceto-2-hydroxybutanoate + TPP  (cytosol)
   Genes: lpl:lp_1005

11. 2-Acetolactate pyruvate-lyase (carboxylating), EC 2.2.1.6
   Pyruvate + 2-Hydroxyethyl-ThPP <-> TPP + ALCTT  (cytosol)
   Genes: lpl:lp_1005

12. R05617_c
   14 Farnesylfarnesylgeraniol + 37 1-4-Dihydroxy-2-naphthoate <-> 47 2dmmq7 + 27 CO2 + 14 PPi + 135 H+  (cytosol)
   Genes: lpt:zj316_1549 or lpt:zj316_1712 or lpt:zj316_1166

13. 6-Phospho-Beta-D-Glucosyl-(1->4)-D-Glucose 6-Phosphoglucohydrolase, EC 3.2.1.86
   cellobiose 6-phoshate + H2O <-> beta-D-Glucose + beta-D-Glucose 6-phosphate  (cytosol)
   Genes: lpt:zj316_2661 or lpt:zj316_2662 or lpl:lp_0440 or lpt:zj316_0139 or lpj:JDM1_2815 or lpj:JDM1_2504 or lpt:zj316_1448 or lpt:zj316_0142 or lpt:zj316_2860 or sof:NCTC11214_02786

14. Reduced-Riboflavin:Nad+ Oxidoreductase, EC 1.5.1.30, 1.5.1.41
   Riboflavin + NADH + 2 H+ <-> Reduced riboflavin + NAD  (cytosol)
   Genes: lpw:LpgJCM5343_16810 or lje:BUE77_07795

15. Fadh2:Nad+ Oxidoreductase, EC 1.5.1.37
   FAD + NADH + H+ <-> FADH2 + NAD  (cytosol)
   Genes: lpw:LpgJCM5343_16810 or lje:BUE77_07795

16. Hydrogen Sulfide Nadp Oxidoreductase
   H2S + 3 H2O + NADP <-> Sulfite + NADPH + 5 H+  (cytosol)
   Genes: rpc:RPC_0660 or mve:X875_9400

17. O3-Acetyl-L-serine acetate-lyase (adding hydrogen sulfide), EC 2.5.1.47, 2.5.1.49
   H2S2O3 + O-Acetyl-L-serine + trdrd <-> Acetate + L-Cysteine + H+ + Sulfite + trdox  (cytosol)
   Genes: pfla:Pflav_073950 or lpt:zj316_2464 or lpj:JDM1_0228

18. Acetate:citrate-(pro-3S)-lyase(thiol-form) ligase (AMP-forming), EC 6.2.1.22
   Citrate (pro-3S)-lyase (thiol form) + ATP + Acetate <-> Citrate (pro-3S)-lyase (acetyl form) + PPi + AMP + H+  (cytosol)
   Genes: lpt:zj316_1137

19. Citrate Oxaloacetate-Lyase (Forming Acetate From The Pro-S Carboxymethyl Group Of Citrate), EC 4.1.3.6
   Citrate <-> Acetate + Oxaloacetate  (cytosol)
   Genes: lpt:zj316_1139 or lpt:zj316_1140 or lpl:lp_1107

20. O-Succinylhomoserine (Thiol)-Lyase, EC 2.5.1.48
   L-Cysteine + O-Succinyl-L-homoserine -> Cystathionine + Succinate + H+  (cytosol)
   Genes: lpt:zj316_2536

21. Succinate dehydrogenase (ubiquinone), EC 1.3.5.1
   Succinate -> 2 H+ + Fumarate  (cytosol)

22. thiazole phosphate synthesis
   ATP + L-Tyrosine + L-Cysteine + 1-deoxy-D-xylulose5-phosphate -> 4-Hydroxy-benzylalcohol + H2O + CO2 + PPi + AMP + L-Alanine + 2 H+ + 4-Methyl-5--2-phosphoethyl-thiazole  (cytosol)

23. 4-hydroxy-benzyl-alcohol dehydrogenase
   NAD + 4-Hydroxy-benzylalcohol -> p-Hydroxybenzaldehyde + NADH + H+  (cytosol)

24. rxn03282, EC 1.1.1.1
   5beta-Cholestane-3alpha,7alpha,26-triol + NAD <-> 3alpha,7alpha-Dihydroxy-5beta-cholestan-26-al + NADH + H+  (cytosol)
   Genes: btro:FJR70_10400 or lpj:JDM1_0090 or wei:EQG49_11970 or lpj:JDM1_1399 or lpj:JDM1_2308 or lpl:lp_1665 or lpt:zj316_0295 or btm:MC28_2655 or lps:LPST_C0068 or lros:LROSL1_0248 or reh:H16_B1699

25. 3alpha,7alpha-Dihydroxy-5beta-cholestan-26-al:NAD+ oxidoreductase, EC 1.2.1.3
   H2O + NAD + 3alpha,7alpha-Dihydroxy-5beta-cholestan-26-al <-> 3alpha,7alpha-Dihydroxy-5beta-cholestanate + NADH + 2 H+  (cytosol)
   Genes: bxe:Bxe_A0172

26. Pled, EC 2.7.7.65
   2 GTP <-> cdiGMP + 2 PPi + 2 H+  (cytosol)
   Genes: pep:AQ505_20000 or mls:MSLAZ_1145 or msd:MYSTI_01652 or nam:NAMH_1744 or kst:KSMBR1_1896 or ppla:BBI15_10490 or pbh:AAW51_0027 or gba:J421_2715 or mbu:Mbur_2108

27. Phosphodiesterase (Misleading), EC 3.1.4.52
   H2O + cdiGMP <-> 5'-Phosphoguanylyl(3'->5')guanosine + H+  (cytosol)
   Genes: ecy:ECSE_P3-0059 or vqi:CCZ37_04540 or krd:A3780_09090 or setc:CFSAN001921_24510 or gxl:H845_206

28. 7,8-Dihydrobiopterin:NADP+ oxidoreductase, EC 1.1.1.153
   7,8-Dihydrobiopterin + NADP <-> Sepiapterin + NADPH + H+  (cytosol)
   Genes: scu:SCE1572_17400

29. tRNA-guanine:queuine tRNA-ribosyltransferase, EC 2.4.2.29
   Base Q + tRNA guanine <-> tRNA queuine + Guanine  (cytosol)
   Genes: lpl:lp_2282 or psf:PSE_3210

30. 1.3.1.10-RXN, EC 1.3.1.104, 1.3.1.39
   Acyl-[acyl-carrier protein] + NADP <-> trans-2,3-Dehydroacyl-[acyl-carrier protein] + NADPH + H+  (cytosol)
   Genes: lpt:zj316_1679

31. CTP:tRNA cytidylyltransferase, EC 2.7.7.72
   tRNA with a 3' cytidine + CTP <-> tRNA with a 3' CC + PPi + H+  (cytosol)
   Genes: adg:Adeg_1302 or lpj:JDM1_1575

32. ATP:tRNA adenylyltransferase, EC 2.7.7.72
   tRNA with a 3' CC + ATP <-> tRNA with a 3' CCA end + PPi + H+  (cytosol)
   Genes: adg:Adeg_1302 or lpj:JDM1_1575

33. Monocarboxylic acid amide amidohydrolase, EC 3.5.1.4
   Monocarboxylic acid amide + H2O <-> Carboxylic acid + NH3  (cytosol)
   Genes: lagg:B0E33_10030 or vei:Veis_0353

34. 2-Propyn-1-al:NAD+ oxidoreductase, EC 1.2.1.3
   2-Propyn-1-al + H2O + NAD <-> Propynoate + NADH + 2 H+  (cytosol)
   Genes: bxe:Bxe_A0172

35. Histidinol dehydrogenase, EC 1.1.1.23
   H2O + 2 NAD + L-Histidinol <-> 2 NADH + 3 H+ + L-Histidine  (cytosol)
   Genes: lpt:zj316_2482

36. Melibiose Galactohydrolase (Glc-A)
   H2O + Melibiose <-> Galactose + ALPHA-D-GLUCOSE  (cytosol)
   Genes: lpt:zj316_0097 or lpt:zj316_0114 or lpt:zj316_0391

37. B-Galactosidase, EC 3.2.1.108, 3.2.1.23
   D-Glucose + Galactose -> LACT + H2O  (cytosol)
   Genes: lpl:lp_3484 or lrs:PX52LOC_03356 or lpt:zj316_0112

38. 2-dehydro-L-idonate:NADP+ 5-oxidoreductase, EC 1.1.1.274
   2-Dehydro-D-galactonate + NADP <-> 2,5-diketo-D-gluconate + NADPH + H+  (cytosol)
   Genes: aoi:AORI_3738 or lpt:zj316_2683 or amyc:CU254_05605 or lpt:zj316_2684 or sfq:C7J90_09690

39. Alpha-Amylase, Amy3, Putative / 1,4-Alpha-D-Glucan Glucanohydrolase, Putative, EC 3.2.1.1
   Starch <-> Dextrin  (cytosol)
   Genes: fat:DVK85_07720 or lpt:zj316_0382

40. Dihydrolipoamide Dehydrogenase, EC 1.8.1.4
   NAD + Dihydrolipoamide <-> Lipoamide + NADH + H+  (cytosol)
   Genes: lpl:lp_2151

41. PYRUVATEDECARB-RXN, EC 1.2.4.1
   Pyruvate + H+ + Lipoamide -> CO2 + S-Acetyldihydrolipoamide  (cytosol)
   Genes: lpt:zj316_2152 or lpt:zj316_2151

42. 3-Methyl-2-Oxobutanoate:Lipoamide Oxidoreductase(Decarboxylating And Acceptor-2-Methylpropanoylating), EC 1.2.4.4
   H+ + 3-Methyl-2-oxobutanoate + Lipoamide -> S-(2-Methylpropionyl)-dihydrolipoamide + CO2  (cytosol)
   Genes: rhr:CKA34_16450 or sta:STHERM_c19760

43. 2-oxoisovalerate dehydrogenase, putative / 3-methyl-2-oxobutanoate dehydrogenase, putative / branched-chain alpha-keto acid dehydrogenase E1 alpha subunit, putative, EC 1.2.4.4
   2-Oxo-3-methylvalerate + H+ + Lipoamide <-> S-(2-Methylbutanoyl)-dihydrolipoamide + CO2  (cytosol)
   Genes: rhr:CKA34_16450 or sta:STHERM_c19760

44. acetyl-CoA:phosphinothricin N-acetyltransferase, EC 2.3.1.183
   L-2-Amino-4-(hydroxymethylphosphinyl)butanoate + Acetyl-CoA <-> N-Acetylphinothricin + CoA + H+  (cytosol)
   Genes: vct:JV59_32675

45. [enzyme]-S-sulfanylcysteine:tRNA-uridine sulfurtransferase(ATP-hydrolysing), EC 2.8.1.4
   tRNA uridine + C15812 + ATP <-> tRNA containing s2U + C15811 + PPi + AMP  (cytosol)
   Genes: lpl:lp_2178

46. GDP-mannose:D-Glc-beta-(1->4)-Glc-alpha-1-diphospho-ditrans,octacis-undecaprenol 3-alpha-mannosyltransferase, EC 2.4.1.252
   D-Glc-beta-(1->4)-Glc-alpha-1-diphospho-ditrans,octacis-undecaprenol + GDP-mannose <-> D-Man-alpha-(1->3)-D-Glc-beta-(1->4)-D-Glc-alpha-1-diphospho-ditrans,octacis-undecaprenol + GDP  (cytosol)
   Genes: fes:HER31_17020

47. precorrin-6Y C5,15-methyltransferase (decarboxylating), EC 2.1.1.132
   Cobalt-precorrin 6B + 2 S-Adenosyl-L-methionine <-> Cobalt-precorrin 8 + CO2 + 2 S-Adenosyl-homocysteine + H+  (cytosol)
   Genes: mst:Msp_0087

48. Methanol Hydrogen Peroxide Oxidoreductase, EC 1.11.1.21, 1.11.1.6, 1.11.1.7
   Methanol + H2O2 -> Formaldehyde + 2 H2O  (cytosol)
   Genes: rsa:RSal33209_0845 or lpt:zj316_0180

49. Acylphosphatase, EC 3.6.1.7
   H2O + 1,3-Bisphospho-D-glycerate -> Phosphate + H+ + 3-Phosphoglycerate  (cytosol)
   Genes: lpt:zj316_1554

50. glutathione-disulfide reductase, EC 1.8.1.7
   NADH + H+ + Oxidized glutathione <-> NAD + 2 GSH  (cytosol)
   Genes: lpt:zj316_1279 or lpt:zj316_3095 or lpt:zj316_0560 or lpt:zj316_1811

51. ATP:N-acetyl-D-glucosamine 1-phosphotransferase, EC 2.7.1.162
   ATP + N-Acetyl-beta-D-glucosamine <-> 2-acetamido-2-deoxy-1-O-phosphonato-alpha-D-glucopyranose + ADP + H+  (cytosol)
   Genes: mro:MROS_1678 or labt:FIU93_03270

52. Glycodeoxycholate amidohydrolase, EC 3.5.1.24
   Glycodeoxycholate + H2O <-> Deoxycholate + Glycine  (cytosol)
   Genes: lpt:zj316_0150 or cbf:CLI_2250

53. Taurodeoxycholate amidohydrolase, EC 3.5.1.24
   Taurodeoxycholate + H2O <-> Taurine + Deoxycholate  (cytosol)
   Genes: lpt:zj316_0150 or cbf:CLI_2250

54. Fructokinase, EC 2.7.1.1, 2.7.1.4
   ATP + D-Fructose <-> ADP + H+ + D-fructose-6-phosphate  (cytosol)
   Genes: lpl:lp_0184 or lpj:JDM1_2592

55. UDP-glucose:ditrans,octacis-undecaprenyl-phosphate glucose phosphotransferase, EC 2.7.8.31
   (2Z,6Z,10Z,14Z,18Z,22Z,26Z,30Z,34E,38E)-3,7,11,15,19,23,27,31,35,39,43-undecamethyltetratetraconta-2,6,10,14,18,22,26,30,34,38,42-undecaen-1-yl phosphate + UDP-glucose <-> alpha-D-Glucopyranosyl-diphospho-ditrans,octacis-undecaprenol + UMP  (cytosol)
   Genes: saci:Sinac_5390 or hmu:Hmuk_1450

56. Acetaldehyde oxime hydro-lyase, EC 4.99.1.5
   Aldoxime <-> R-CN + H2O  (cytosol)
   Genes: noh:G5V57_16060

57. Udp-Glucose:1,2-Diacyl-3-O-(Alpha-D-Glucopyranosyl)-Sn-Glycerol (1->2) Glucosyltransferase, EC 2.4.1.208
   1,2-Diacyl-3-O-(alpha-D-glucopyranosyl)-sn-glycerol + UDP-glucose <-> Glcalpha1->2Glcalpha1->3acyl2Gro + UDP  (cytosol)
   Genes: piv:NCTC13079_00527

58. 4-(phosphonooxy)threonine:NAD oxidoreductase, EC 1.1.1.262
   NAD + 4-(Phosphonooxy)-threonine -> NADH + CO2 + 3-Amino-2-oxopropyl phosphate  (cytosol)
   Genes: rhj:HZY79_12550

59. 4-Carboxy-4-hydroxy-2-oxoadipate hydro-lyase, EC 4.2.1.80
   4-Carboxy-4-hydroxy-2-oxoadipate <-> 4-Carboxy-2-oxo-3-hexenedioate + H2O  (cytosol)
   Genes: ebw:BWG_0239

60. Atp:L-Selenomethione S-Adenosyltransferase, EC 2.5.1.6
   H2O + ATP + Selenomethionine <-> Se-Adenosylselenomethionine + Phosphate + PPi + H+  (cytosol)
   Genes: lpj:JDM1_1101

61. Cyanoglycoside glucohydrolase, EC 3.2.1.21
   Cyanoglycoside + H2O <-> Cyanohydrin + D-Glucose  (cytosol)
   Genes: noa:BKM31_32915 or now:GBF35_11770

62. Glucose 6-Phosphate Dehydrogenase (G6P-A), EC 1.1.1.49
   NADP + 6-O-phosphonato-alpha-D-glucopyranose <-> NADPH + H+ + 6-phospho-D-glucono-1-5-lactone  (cytosol)
   Genes: lpt:zj316_2579

63. Cofactor Pool
   0.005 Mn2+ + 0.005 Mg + 0.005 Na+ + 0.005 Ca2+ + 0.005 K+ + 0.005 BIOT + 0.005 PAN + 0.005 Pyridoxol + 0.005 Folate + 0.005 Nicotinamide + 0.005 ABEE + 0.005 Riboflavin + 0.005 Thiamin + 0.005 Co2+ + 0.005 Fe2+ + 0.005 Cl- + 0.005 Acetyl-CoA + 0.0005 CoA + 0.0005 FAD + 0.005 NAD + 0.005 NADH + 0.005 NADP + 0.005 NADPH + 0.005 ATP + 0.005 ADP + 0.5 Phosphate + 0.005 PPi + 0.005 GTP + 0.005 GDP -> Cofactor Pool  (cytosol)

64. Aldehyde Dehydrogenase [Nad(P)+], EC 1.2.1.5
   H2O + NADP + 6 H+ + alpha-Tolualdehyde -> NADPH + octanoate  (cytosol)

65. Teichoic acid biosynthesis
   N-Acetyl-beta-D-mannosaminyl-1,4-N-acetyl-D- glucosaminyldiphosphoundecaprenol + CDPglycerol -> Teichoic acid + CMP  (cytosol)

66. Gram positive cell wall biosynthesis
   0.05 Teichoic acid + 1.5 generic peptidoglycan (mass) -> Cell Wall polymer  (cytosol)

67. glycerol-3-phosphate acyltransferase (C14:0), EC 2.3.1.15
   Glycerol-3-phosphate + Myristoyl-ACP -> 1-tetradecanoyl-sn-glycerol 3-phosphate + ACP  (cytosol)

68. 1-tetradecanoyl-sn-glycerol 3-phosphate O-acyltransferase (n-C14:0), EC 2.3.1.51
   1-tetradecanoyl-sn-glycerol 3-phosphate + H+ + Myristoyl-ACP -> 1,2-ditetradecanoyl-sn-glycerol 3-phosphate + ACP  (cytosol)

69. CDP-diacylglycerol synthetase (n-C14:0), EC 2.7.7.41
   1,2-ditetradecanoyl-sn-glycerol 3-phosphate + CTP -> CDP-1,2-ditetradecanoylglycerol + PPi + H+  (cytosol)

70. Phosphatidylglycerol synthase (n-C14:0), EC 2.7.8.5
   Glycerol-3-phosphate + CDP-1,2-ditetradecanoylglycerol -> CMP + Phosphatidylglycerophosphate ditetradecanoyl  (cytosol)

71. Lipid composition
   0.005 Phosphatidylglycerophosphate ditetradecanoyl + 0.005 Phosphatidylglycerophosphate dihexadecanoyl + 0.005 Phosphatidylglycerol dioctadecanoyl + 0.005 Diglucosyl-1,2 dipalmitoylglycerol + 0.005 Diglucosyl-1,2 dimyristoylglycerol + 0.005 Monoglucosyl-1,2 dipalmitoylglycerol + 0.005 Monoglucosyl-1,2 dimyristoylglycerol -> Lipid  (cytosol)

72. Phosphatidate phosphatase (n-C14:0), EC 3.1.3.4
   H2O + 1,2-ditetradecanoyl-sn-glycerol 3-phosphate -> Phosphate + H+ + 1,2-Diacyl-sn-glycerol ditetradecanoyl  (cytosol)

73. myristoyl-UDP-glucosyltransferase (monoglucosyl)
   1,2-Diacyl-sn-glycerol ditetradecanoyl + UDP-glucose -> UDP + Monoglucosyl-1,2 dimyristoylglycerol  (cytosol)

74. myristoyl-UDP-glucosyltransferase (diglucosyl)
   UDP-glucose + Monoglucosyl-1,2 dimyristoylglycerol -> UDP + Diglucosyl-1,2 dimyristoylglycerol  (cytosol)

75. 5-formyltetrahydrofolate cyclo-ligase
   2 H2O + ATP + 10-Formyltetrahydrofolate -> O2 + ADP + Phosphate + H+ + 5-Methyltetrahydrofolate  (cytosol)

76. Fatty Acid Biosynthesis (N-C18:0)
   16 NADPH + 15 H+ + Acetoacetyl-ACP + 7 Malonyl-acyl-carrierprotein- -> Octadecanoyl-ACP + 8 H2O + 16 NADP + 7 CO2 + 7 ACP  (cytosol)

77. 1-octadecanoyl-sn-glycerol 3-phosphate O-acyltransferase (n-C18:0), EC 2.3.1.51
   1-octadecanoyl-sn-glycerol 3-phosphate + 2 H+ + Octadecanoyl-ACP -> 1,2-dioctadecanoyl-sn-glycerol 3-phosphate + ACP  (cytosol)

78. CDP-diacylglycerol synthetase (n-C18:0), EC 2.7.7.41
   1,2-dioctadecanoyl-sn-glycerol 3-phosphate + CTP -> PPi + H+ + CDP-1,2-dioctadecanoylglycerol  (cytosol)

79. Phosphatidylglycerol synthase (n-C18:0), EC 2.7.8.5
   CDP-1,2-dioctadecanoylglycerol + Glycerol-3-phosphate -> Phosphatidylglycerophosphate dioctadecanoyl + CMP  (cytosol)

80. phosphatidylglycerol phosphate phosphatase (n-C18:0), EC 3.1.3.27
   H2O + Phosphatidylglycerophosphate dioctadecanoyl -> Phosphate + H+ + Phosphatidylglycerol dioctadecanoyl  (cytosol)

81. glycerol-3-phosphate acyltransferase (C18:0), EC 2.3.1.15
   H+ + Glycerol-3-phosphate + Octadecanoyl-ACP -> ACP + 1-octadecanoyl-sn-glycerol 3-phosphate  (cytosol)

82. Peptidoglycan synthesis
   Undecaprenyl-diphospho-N-acetylmuramoyl-(N-acetylglucosamine)-L-alanyl-gamma-D-glutamyl-L-lysyl-D-alanyl-D-alanine + Undecaprenyl-diphospho-N-acetylmuramoyl--N-acetylglucosamine-L-ala-D-glu-meso-2-6-diaminopimeloyl-D-ala-D-ala + 4 ATP + H2O -> generic peptidoglycan (mass) + Bactoprenyl diphosphate + 0.5 D-Alanine + 4 ADP + 4 Phosphate  (cytosol)

83. CYSTATHIONASE-RXN
   H2O + (2R)-2-azaniumyl-4-{[(2R)-2-azaniumyl-2-carboxylatoethyl]sulfanyl}butanoate -> L-Cysteine + L-Homoserine  (cytosol)

84. RNA transcription
   0.5 CTP + 0.5 UTP + 2 ATP + 0.5 GTP + H2O -> RNA transcription + 2 ADP + 2 Phosphate + PPi  (cytosol)

85. DNA replication
   dATP + 0.5 dCTP + TTP + 0.5 dGTP + 4 ATP + H2O -> DNA replication + 4 ADP + 4 Phosphate + PPi  (cytosol)

86. mevalonate kinase (ctp)
   CTP + Mevalonic acid -> H+ + CDP + 5-phosphomevalonate  (cytosol)

87. 4-amino-2-methyl-5-phosphomethylpyrimidine synthetase
   H2O + AIR -> 2 Formate + 4 H+ + 4-Amino-5-phosphomethyl-2-methylpyrimidine  (cytosol)

88. rxn44864_c
   L-Tyrosine -> Phenol + Dehydroalanine  (cytosol)

89. Glycerol-3-Phosphate: Acyl-Coa Acyltransferase (16:0), EC 2.3.1.15
   H+ + Glycerol-3-phosphate + Palmitoyl-CoA -> CoA + 1-hexadecanoyl-sn-glycerol 3-phosphate  (cytosol)

90. palmitoyl-1-acylglycerol-3-phosphate O-acyltransferase, EC 2.3.1.51
   1-hexadecanoyl-sn-glycerol 3-phosphate + Palmitoyl-CoA -> 1,2-dihexadecanoyl-sn-glycerol 3-phosphate + CoA  (cytosol)

91. Phosphatidate phosphatase (n-C16:0), EC 3.1.3.4
   H2O + 1,2-dihexadecanoyl-sn-glycerol 3-phosphate -> 1,2-Diacyl-sn-glycerol dihexadecanoyl + Phosphate + H+  (cytosol)

92. palmitoyl-UDP-glucosyltransferase (monoglucosyl)
   UDP-glucose + 1,2-Diacyl-sn-glycerol dihexadecanoyl -> UDP + Monoglucosyl-1,2 dipalmitoylglycerol  (cytosol)

93. palmitoyl-UDP-glucosyltransferase (diglucosyl)
   UDP-glucose + Monoglucosyl-1,2 dipalmitoylglycerol -> UDP + Diglucosyl-1,2 dipalmitoylglycerol  (cytosol)

94. CDP-diacylglycerol synthetase (n-C16:0), EC 2.7.7.41
   CTP + 1,2-dihexadecanoyl-sn-glycerol 3-phosphate -> CDP-1,2-dihexadecanoylglycerol + PPi + H+  (cytosol)

95. Phosphatidylglycerol synthase (n-C16:0), EC 2.7.8.5
   Glycerol-3-phosphate + CDP-1,2-dihexadecanoylglycerol -> CMP + Phosphatidylglycerophosphate dihexadecanoyl  (cytosol)

96. L Glutamate Ferredoxin Oxidoreductase Transaminating
   10 2-Oxoglutarate + 10 L-Glutamine + 20 H+ + 7 Reducedferredoxin -> 20 L-Glutamate + 7 Oxidizedferredoxin  (cytosol)

97. Hydrogen:Ferredoxin Oxidoreductase, EC 1.12.7.2, 1.12.99.-
   2 Reducedferredoxin + 2 H+ -> 2 Oxidizedferredoxin + H2  (cytosol)

98. Zeta Carotene Hydrogen Donor Oxygen Oxidoreductase
   Neurosporene + H2 -> zeta-Carotene  (cytosol)
   Genes: lpt:zj316_3091

99. Acetyl-Coa Carboxylase (Biotin-Dependent), EC 6.4.1.2
   Carboxybiotin-carboxyl-carrier protein + Acetyl-CoA <-> Holo-[carboxylase] + Malonyl-CoA  (cytosol)
   Genes: lpt:zj316_1677 or lpt:zj316_0730 or lpj:JDM1_0533 or lpt:zj316_1678

100. Acetyl-Coa:Malonyl-Coa C-Acetyltransferase (Decarboxylating), EC 2.3.1.194
   Acetyl-CoA + H+ + Malonyl-CoA -> CoA + CO2 + Acetoacetyl-CoA  (cytosol)

101. biotin carboxylase, EC 6.3.4.14
   ATP + H2CO3 + Holo-[carboxylase] <-> ADP + Phosphate + H+ + Carboxybiotin-carboxyl-carrier protein  (cytosol)
   Genes: lpt:zj316_1676 or lpj:JDM1_0532